Cardiolipin Biosynthesis CL(14:0/18:2(9Z,12Z)/18:4(6Z,9Z,12Z,15Z)/20:3(11Z,14Z,17Z)) (PW202872)

Organism: Homo sapiens
Category: Metabolic

Summary
Cardiolipin (CL) is an important component of the inner mitochondrial membrane where it constitutes about 20% of the total lipid composition. It is essential for the optimal function of numerous enzymes that are involved in mitochondrial energy metabolism (Wikipedia). Cardiolipin biosynthesis occurs mainly in the mitochondria, but there also exists an alternative synthesis route for CDP-diacylglycerol that takes place in the endoplasmic reticulum. This second route may supplement this pathway. All membrane-localized enzymes are coloured dark green in the image. First, dihydroxyacetone phosphate (or glycerone phosphate) from glycolysis is used by the cytosolic enzyme glycerol-3-phosphate dehydrogenase [NAD(+)] to synthesize sn-glycerol 3-phosphate. Second, the mitochondrial outer membrane enzyme glycerol-3-phosphate acyltransferase esterifies an acyl-group to the sn-1 position of sn-glycerol 3-phosphate to form 1-acyl-sn-glycerol 3-phosphate (lysophosphatidic acid or LPA). Third, the enzyme 1-acyl-sn-glycerol-3-phosphate acyltransferase converts LPA into phosphatidic acid (PA or 1,2-diacyl-sn-glycerol 3-phosphate) by esterifying an acyl-group to the sn-2 position of the glycerol backbone. PA is then transferred to the inner mitochondrial membrane to continue cardiolipin synthesis. Fourth, magnesium-dependent phosphatidate cytidylyltransferase catalyzes the conversion of PA into CDP-diacylglycerol. Fifth, CDP-diacylglycerol--glycerol-3-phosphate 3-phosphatidyltransferase synthesizes phosphatidylglycerophosphate (PGP). Sixth, phosphatidylglycerophosphatase and protein-tyrosine phosphatase dephosphorylates PGP to form phosphatidylglycerol (PG). Last, cardiolipin synthase catalyzes the synthesis of cardiolipin by transferring a phosphatidyl group from a second CDP-diacylglycerol to PG. It requires a divalent metal cation cofactor.

Reactions among these elements
1. Dihydroxyacetone phosphate + NADH => Glycerol 3-phosphate + NAD; enzyme: Glycerol-3-phosphate dehydrogenase [NAD(+)], cytoplasmic (GPD1)
2. CDP-DG(14:0/18:2(9Z,12Z)) + Glycerol 3-phosphate => PGP(14:0/18:2(9Z,12Z)) + Cytidine monophosphate; enzyme: CDP-diacylglycerol--glycerol-3-phosphate 3-phosphatidyltransferase, mitochondrial
3. Tetradecanoyl-CoA  + Glycerol 3-phosphate => Coenzyme A + LysoPA(14:0/0:0); enzyme: Glycerol-3-phosphate acyltransferase (GPAM), glycerol-3-phosphate acyltransferase
4. LysoPA(14:0/0:0) + Linoleoyl-CoA => Coenzyme A + PA(14:0/18:2(9Z,12Z)); enzyme: 1-Acyl-sn-glycerol-3-phosphate acyltransferase epsilon

Proteins
Glycerol-3-phosphate dehydrogenase [NAD(+)], cytoplasmic (GPD1, P21695); 1-Acyl-sn-glycerol-3-phosphate acyltransferase epsilon (AGPAT5, Q9NUQ2); Phosphatidate cytidylyltransferase 2 (CDS2, O95674); CDP-diacylglycerol--glycerol-3-phosphate 3-phosphatidyltransferase, mitochondrial (PGS1, Q32NB8); Phosphatidylglycerophosphatase and protein-tyrosine phosphatase 1 (PTPMT1, Q8WUK0); Cardiolipin synthase (CRLS1, Q9UJA2); Glycerol-3-phosphate acyltransferase

Genes in the diagram
GPAM

Metabolites
CDP-DG(14:0/18:2(9Z,12Z)); Coenzyme A; Cytidine monophosphate; Cytidine triphosphate; Dihydroxyacetone phosphate; Glycerol 3-phosphate; Hydrogen Ion; Linoleoyl-CoA; LysoPA(14:0/0:0); NAD; NADH; PA(14:0/18:2(9Z,12Z)); PG(16:0/16:0); PGP(14:0/18:2(9Z,12Z)); Phosphate; Pyrophosphate; Tetradecanoyl-CoA ; Water

References
PMID 16678169, PMID 21173190, PMID 22409430, PMID 16460752